gapfilled_cpd00099_c0 (C-CoMP-STC/GEM-mit1002): Peptidoglycan biosynthesis
Organism: an organism or community that the file does not name
7 reactions and 6 genes.
The model file names no subsystems; reactions are grouped by the subsystem or pathway that their identifiers have in BiGG, VMH, KEGG or MetaCyc, so a group may be only a fragment of its pathway.

1. UDP-N-acetylmuramoyl-L-alanyl-D-glutamyl-L-lysine:alanyl-D-alanine, EC 6.3.2.10
   ATP + Ala-Ala + UDP-N-acetylmuramoyl-L-alanyl-gamma-D-glutamyl-L-lysine => ADP + Phosphate + H+ + UDPMurAc(oyl-L-Ala-D-gamma-Glu-L-Lys-D-Ala-D-Ala)  (cytosol)
   Genes: 2926

2. UDPMurAc(oyl-L-Ala-D-gamma-Glu-L-Lys-D-Ala-D-Ala):undecaprenyl-phosphate phospho-N-acetylmuramoyl-pentapeptide-transferase, EC 2.7.8.13
   Undecaprenylphosphate + UDPMurAc(oyl-L-Ala-D-gamma-Glu-L-Lys-D-Ala-D-Ala) <=> UMP + MurAc(oyl-L-Ala-D-gamma-Glu-L-Lys-D-Ala-D-Ala)-diphospho- undecaprenol  (cytosol)
   Genes: 2925

3. UDP-N-acetylmuramoyl-L-alanyl-gamma-D-glutamyl-meso-2,6-diaminopimeloyl-D-alanyl-D-alanine:undecaprenyl-phosphate phospho-N-acetylmuramoyl-pentapeptide-transferase, EC 2.7.8.13
   Undecaprenylphosphate + UDP-N-acetylmuramoyl-L-alanyl-D-glutamyl-6-carboxy-L-lysyl-D-alanyl- D-alanine <=> UMP + Undecaprenyl-diphospho-N-acetylmuramoyl-L-alanyl-D-glutamyl-meso-2-6-diaminopimeloyl-D-alanyl-D-alanine  (cytosol)
   Genes: 2925

4. UDP-N-acetyl-D-glucosamine:undecaprenyl-diphospho-N-acetylmuramoyl-L-alanyl-gamma-D-glutamyl-meso-2,6-diaminopimeloyl-D-alanyl-D-alanine 4-beta-N-acetylglucosaminlytransferase, EC 2.4.1.227
   UDP-N-acetylglucosamine + Undecaprenyl-diphospho-N-acetylmuramoyl-L-alanyl-D-glutamyl-meso-2-6-diaminopimeloyl-D-alanyl-D-alanine <=> UDP + Undecaprenyl-diphospho-N-acetylmuramoyl--N-acetylglucosamine-L-ala-D-glu-meso-2-6-diaminopimeloyl-D-ala-D-ala  (cytosol)
   Genes: 2922

5. UDP-N-acetyl-D-glucosamine:N-acetyl-alpha-D-muramyl(oyl-L-Ala-gamma-D-Glu-L-Lys-D-Ala-D-Ala)-diphosphoundecaprenol 4-beta-N-acetylglucosaminlytransferase, EC 2.4.1.227
   UDP-N-acetylglucosamine + MurAc(oyl-L-Ala-D-gamma-Glu-L-Lys-D-Ala-D-Ala)-diphospho- undecaprenol <=> UDP + Undecaprenyl-diphospho-N-acetylmuramoyl-(N-acetylglucosamine)-L-alanyl-gamma-D-glutamyl-L-lysyl-D-alanyl-D-alanine  (cytosol)
   Genes: 2922

6. Undecaprenyl-diphospho-N-acetylmuramoyl-(N-acetylglucosamine)-L-alanyl-gamma-D-glutamyl-L-lysyl-D-alanyl-D-alanine:ammonia ligase (ADP-forming), EC 6.3.5.-
   ATP + NH3 + Undecaprenyl-diphospho-N-acetylmuramoyl-(N-acetylglucosamine)-L-alanyl-gamma-D-glutamyl-L-lysyl-D-alanyl-D-alanine => ADP + Phosphate + H+ + Undecaprenyl-diphospho-N-acetylmuramoyl-(N-acetylglucosamine)-L-alanyl-D-isoglutaminyl-L-lysyl-D-alanyl-D-alanine  (cytosol)
   Genes: 3079

7. Undecaprenyl-diphosphate phosphohydrolase, EC 3.6.1.27
   H2O + Bactoprenyl diphosphate => Phosphate + 2 H+ + Undecaprenylphosphate  (cytosol)
   Genes: 2357 or 722

Genes: 2922, 2925, 3079, 2926, 2357, 722